One subsystem of SRR9206431.asm1 (Gibbons-Lab/2021_microbiome_course_data), a genome-scale metabolic model of an organism or community that the file does not name: 8 reactions and 10 genes.
The model file names no subsystems; reactions are grouped by the subsystem or pathway that their identifiers have in BiGG, VMH, KEGG or MetaCyc, so a group may be only a fragment of its pathway.

1. CHOLD3
   Choline + NADP+ => Betaine aldehyde + H+ + NADPH  (cytosol)
   Genes: k141_64_8

2. Betaine-aldehyde dehydrogenase, EC 1.2.1.8
   Betaine aldehyde + H2O + NAD+ => Glycine betaine + 2 H+ + NADH  (cytosol)

3. DABAAT, EC 2.6.1.76
   L-2,4-Diaminobutanoate + 2-Oxoglutarate + H+ => L-Aspartate 4-semialdehyde + L-Glutamate  (cytosol)
   Genes: k141_64_18

4. Glycine-cleavage complex, EC 1.4.4.2
   Glycine + H+ + Lipoylprotein S2X => S Aminomethyldihydrolipoylprotein CH6NS2X + CO2  (cytosol)
   Genes: k141_110_105 or (k141_105_54 and k141_110_105) or (k141_110_105 and k141_62_91) or (k141_105_54 and k141_110_105 and k141_113_222)

5. 2-Oxobutanoate dehydrogenase, cytosolic
   2-Oxobutanoate + CoA + NAD+ => CO2 + NADH + Propanoyl-CoA  (cytosol)
   Genes: (k141_113_222 and k141_66_86) or (k141_66_86 and k141_7_14)

6. SERDA
   L-Serine => 2-aminoprop-2-enoate + H2O + H+  (cytosol)
   Genes: k141_99_11

7. APDH
   2-aminoprop-2-enoate + H2O + H+ => Ammonium + Pyruvate  (cytosol)

8. Serine racemase, EC 5.1.1.10, 5.1.1.18
   L-Serine <=> D-Serine  (cytosol)
   Genes: k141_20_33

Genes: k141_64_8, k141_64_18, k141_110_105, k141_105_54, k141_62_91, k141_113_222, k141_66_86, k141_7_14, k141_99_11, k141_20_33

Subsystem: Glycine, serine and threonine metabolism